# DNA replication - Betaproteobacteria bacterium UKL13-2
KEGG pathway beb03030
Organism: Betaproteobacteria bacterium UKL13-2 (Prokaryotes > Bacteria > Betaproteobacteria > unclassified Betaproteobacteria)
Derived from the reference map by orthology, which does not show that the pathway is active here.
Class: Genetic Information Processing > Replication and repair

A complex network of interacting proteins and enzymes is required for DNA replication. Generally, DNA replication follows a multistep enzymatic pathway. At the DNA replication fork, a DNA helicase (DnaB or MCM complex) precedes the DNA synthetic machinery and unwinds the duplex parental DNA in cooperation with the SSB or RPA. On the leading strand, replication occurs continuously in a 5 to 3 direction, whereas on the lagging strand, DNA replication occurs discontinuously by synthesis and joining of short Okazaki fragments. In prokaryotes, the leading strand replication apparatus consists of a DNA polymerase (pol III core), a sliding clamp (beta), and a clamp loader (gamma delta complex). The DNA primase (DnaG) is needed to form RNA primers. Normally, during replication of the lagging-strand DNA template, an RNA primer is removed either by an RNase H or by the 5 to 3 exonuclease activity of DNA pol I, and the DNA ligase joins the Okazaki fragments. In eukaryotes, three DNA polymerases (alpha, delta, and epsilon) have been identified. DNA primase forms a permanent complex with DNA polymerase alpha. PCNA and RFC function as a clamp and a clamp loader. FEN 1 and RNase H1 remove the RNA from the Okazaki fragments and DNA ligase I joins the DNA.

Genes:
  AEM42_08915: DNA polymerase III subunit epsilon [K02342; EC 2.7.7.7]
  AEM42_13145: hypothetical protein [K02342; EC 2.7.7.7]
  AEM42_08175: hypothetical protein [K02343; EC 2.7.7.7]
  AEM42_07420: hypothetical protein [K02341; EC 2.7.7.7]
  AEM42_02215: hypothetical protein [K02340; EC 2.7.7.7]
  AEM42_08085: hypothetical protein [K02339; EC 2.7.7.7]
  AEM42_01725: DNA polymerase III subunit beta [K02338; EC 2.7.7.7]
  AEM42_07205: DNA helicase [K02314; EC 5.6.2.3]
  AEM42_14935: single-stranded DNA-binding protein [K03111]
  rnhA (AEM42_08910): ribonuclease H [K03469; EC 3.1.26.4]
  rnhB (AEM42_12360): ribonuclease HII [K03470; EC 3.1.26.4]
  AEM42_00540: DNA polymerase I [K02335; EC 2.7.7.7]
  ligA (AEM42_12470): NAD-dependent DNA ligase LigA [K01972; EC 6.5.1.2]
